One subsystem of Path2Models BMID000000141422, a genome-scale metabolic model of Acidovorax ebreus (strain TPSY): 32 reactions and 48 genes.
The model assigns no subsystems; reactions are grouped by the KEGG pathway of their KEGG reaction, so a group may be only a fragment of its pathway. Arrows are two-way because the pipeline did not curate directions.

- H(+) + crotonoyl-CoA(4-) + FADH2 <=> H(+) + butanoyl-CoA + FAD in the intracellular. Butanoyl-CoA:oxygen 2-oxidoreductase (EC 1.3.3.6, 1.3.8.1, 1.3.8.7, 1.3.99.-, 1.3.99.2, 1.3.99.3), encoded by Dtpsy_2017 or Dtpsy_0078 or Dtpsy_0120 or Dtpsy_0224 or Dtpsy_1945.
- CoA + 3-oxohexanoyl-CoA <=> acetyl-CoA(4-) + butanoyl-CoA in the intracellular. butanoyl-CoA:acetyl-CoA C-butanoyltransferase (EC 2.3.1.155, 2.3.1.16, 2.3.1.9), encoded by Dtpsy_0032 or Dtpsy_0122 or Dtpsy_0142 or Dtpsy_1542 or Dtpsy_1682 or Dtpsy_1734 or Dtpsy_2019 or Dtpsy_3019 or Dtpsy_3054 or Dtpsy_0574.
- CoA + 3-oxooctanoyl-CoA <=> acetyl-CoA(4-) + hexanoyl-CoA in the intracellular. Hexanoyl-CoA:acetyl-CoA C-acyltransferase (EC 2.3.1.155, 2.3.1.16, 2.3.1.9), encoded by Dtpsy_0574.
- CoA + 3-oxodecanoyl-CoA <=> acetyl-CoA(4-) + octanoyl-CoA(4-) in the intracellular. Octanoyl-CoA:acetyl-CoA C-acyltransferase (EC 2.3.1.155, 2.3.1.16, 2.3.1.9), encoded by Dtpsy_0574.
- CoA + 3-oxolauroyl-CoA <=> acetyl-CoA(4-) + decanoyl-CoA in the intracellular. Decanoyl-CoA:acetyl-CoA C-acyltransferase (EC 2.3.1.155, 2.3.1.16, 2.3.1.9), encoded by Dtpsy_0574.
- CoA + 3-oxotetradecanoyl-CoA <=> acetyl-CoA(4-) + lauroyl-CoA(4-) in the intracellular. Lauroyl-CoA:acetyl-CoA C-acyltransferase (EC 2.3.1.155, 2.3.1.16, 2.3.1.9), encoded by Dtpsy_0574.
- CoA + 3-oxopalmitoyl-CoA(4-) <=> acetyl-CoA(4-) + myristoyl-CoA(4-) in the intracellular. myristoyl-CoA:acetylCoA C-myristoyltransferase (EC 2.3.1.155, 2.3.1.16, 2.3.1.9), encoded by Dtpsy_0574.
- CoA + acetoacetyl-CoA(4-) <=> 2 acetyl-CoA(4-) in the intracellular. Acetyl-CoA:acetyl-CoA C-acetyltransferase (EC 2.3.1.16, 2.3.1.9), encoded by Dtpsy_0032 or Dtpsy_0122 or Dtpsy_0142 or Dtpsy_1542 or Dtpsy_1682 or Dtpsy_1734 or Dtpsy_2019 or Dtpsy_3019 or Dtpsy_3054.
- H(+) + myristoyl-CoA(4-) + FAD <=> H(+) + FADH2 + trans-tetradec-2-enoyl-CoA in the intracellular. Tetradecanoyl-CoA:(acceptor) 2,3-oxidoreductase (EC 1.3.3.6, 1.3.8.7, 1.3.8.8, 1.3.8.9, 1.3.99.-, 1.3.99.13, 1.3.99.3), encoded by Dtpsy_0078 or Dtpsy_0120 or Dtpsy_0224 or Dtpsy_1945.
- H2O + trans-tetradec-2-enoyl-CoA <=> (S)-3-hydroxytetradecanoyl-CoA in the intracellular. (S)-3-Hydroxytetradecanoyl-CoA hydro-lyase (EC 4.2.1.17, 4.2.1.74), encoded by Dtpsy_0124 or Dtpsy_2933.
- H(+) + NADH(2-) + 3-oxotetradecanoyl-CoA <=> (S)-3-hydroxytetradecanoyl-CoA + NAD(+) in the intracellular. (S)-3-Hydroxytetradecanoyl-CoA:NAD+ oxidoreductase (EC 1.1.1.211, 1.1.1.35), encoded by Dtpsy_0573 or Dtpsy_2020 or Dtpsy_3020.
- H(+) + NADH(2-) + acetoacetyl-CoA(4-) <=> (S)-3-hydroxybutanoyl-CoA(4-) + NAD(+) in the intracellular. (S)-3-Hydroxybutanoyl-CoA:NAD+ oxidoreductase (EC 1.1.1.157, 1.1.1.211, 1.1.1.35), encoded by Dtpsy_0573 or Dtpsy_2020 or Dtpsy_3020 or Dtpsy_0476 or Dtpsy_1941.
- H2O + crotonoyl-CoA(4-) <=> (S)-3-hydroxybutanoyl-CoA(4-) in the intracellular. (S)-3-Hydroxybutanoyl-CoA hydro-lyase (EC 4.2.1.-, 4.2.1.116, 4.2.1.17, 4.2.1.55), encoded by Dtpsy_0124 or Dtpsy_2933 or MetaCyc_GHOO_80_MONOMER or MetaCyc_GHOO_124_MONOMER or MetaCyc_GHOO_140_MONOMER or MetaCyc_GHOO_579_MONOMER or MetaCyc_GHOO_1003_MONOMER or MetaCyc_GHOO_1729_MONOMER or MetaCyc_GHOO_1974_MONOMER or MetaCyc_GHOO_2343_MONOMER or MetaCyc_GHOO_2979_MONOMER or MetaCyc_GHOO_3064_MONOMER or MetaCyc_GHOO_3090_MONOMER.
- H(+) + NADH(2-) + 3-oxohexanoyl-CoA <=> (S)-3-hydroxyhexanoyl-CoA + NAD(+) in the intracellular. (S)-hydroxyhexanoyl-CoA:NAD+ oxidoreductase (EC 1.1.1.211, 1.1.1.35), encoded by Dtpsy_0573 or Dtpsy_2020 or Dtpsy_3020.
- H2O + trans-hex-2-enoyl-CoA <=> (S)-3-hydroxyhexanoyl-CoA in the intracellular. (S)-Hydroxyhexanoyl-CoA hydro-lyase (EC 4.2.1.-, 4.2.1.17, 4.2.1.74), encoded by Dtpsy_0124 or Dtpsy_2933.
- H(+) + NADH(2-) + 3-oxooctanoyl-CoA <=> (S)-3-hydroxyoctanoyl-CoA + NAD(+) in the intracellular. (S)-hydroxyoctanoyl-CoA:NAD+ oxidoreductase (EC 1.1.1.211, 1.1.1.35), encoded by Dtpsy_0573 or Dtpsy_2020 or Dtpsy_3020.
- H2O + trans-oct-2-enoyl-CoA <=> (S)-3-hydroxyoctanoyl-CoA in the intracellular. (S)-Hydroxyoctanoyl-CoA hydro-lyase (EC 4.2.1.17, 4.2.1.74), encoded by Dtpsy_0124 or Dtpsy_2933.
- H(+) + NADH(2-) + 3-oxodecanoyl-CoA <=> (S)-3-hydroxydecanoyl-CoA + NAD(+) in the intracellular. (S)-hydroxydecanoyl-CoA:NAD+ oxidoreductase (EC 1.1.1.211, 1.1.1.35), encoded by Dtpsy_0573 or Dtpsy_2020 or Dtpsy_3020.
- H2O + trans-dec-2-enoyl-CoA <=> (S)-3-hydroxydecanoyl-CoA in the intracellular. (S)-Hydroxydecanoyl-CoA hydro-lyase (EC 4.2.1.17, 4.2.1.74), encoded by Dtpsy_0124 or Dtpsy_2933 or MetaCyc_GHOO_80_MONOMER or MetaCyc_GHOO_124_MONOMER or MetaCyc_GHOO_140_MONOMER or MetaCyc_GHOO_579_MONOMER or MetaCyc_GHOO_1003_MONOMER or MetaCyc_GHOO_1729_MONOMER or MetaCyc_GHOO_1974_MONOMER or MetaCyc_GHOO_2343_MONOMER or MetaCyc_GHOO_2979_MONOMER or MetaCyc_GHOO_3064_MONOMER or MetaCyc_GHOO_3090_MONOMER.
- H(+) + NADH(2-) + 3-oxolauroyl-CoA <=> (S)-3-hydroxylauroyl-CoA + NAD(+) in the intracellular. (S)-3-hydroxydodecanoyl-CoA:NAD+ oxidoreductase (EC 1.1.1.211, 1.1.1.35), encoded by Dtpsy_0573 or Dtpsy_2020 or Dtpsy_3020.
- H2O + trans-dodec-2-enoyl-CoA(4-) <=> (S)-3-hydroxylauroyl-CoA in the intracellular. (S)-3-Hydroxydodecanoyl-CoA hydro-lyase (EC 4.2.1.17, 4.2.1.74), encoded by Dtpsy_0124 or Dtpsy_2933.
- H(+) + NADH(2-) + aldehyde <=> NAD(+) + a primary alcohol in the intracellular. primary_alcohol:NAD+ oxidoreductase (EC 1.1.1.1, 1.1.1.71), encoded by Dtpsy_1693 or Dtpsy_2290.
- H2O + aldehyde + NAD(+) <=> 2 H(+) + NADH(2-) + fatty acid anion in the intracellular. Aldehyde:NAD+ oxidoreductase (EC 1.2.1.3, 1.2.1.5), encoded by Dtpsy_1046 or Dtpsy_1694 or Dtpsy_1966 or MetaCyc_GHOO_952_MONOMER or MetaCyc_GHOO_1056_MONOMER or MetaCyc_GHOO_1724_MONOMER or MetaCyc_GHOO_1998_MONOMER or MetaCyc_GHOO_2590_MONOMER.
- H(+) + NADH(2-) + 3-oxopalmitoyl-CoA(4-) <=> NAD(+) + (S)-3-hydroxypalmitoyl-CoA in the intracellular. (S)-3-Hydroxyhexadecanoyl-CoA:NAD+ oxidoreductase (EC 1.1.1.211, 1.1.1.35), encoded by Dtpsy_0573 or Dtpsy_2020 or Dtpsy_3020.
- H2O + (E)-hexadec-2-enoyl-CoA <=> (S)-3-hydroxypalmitoyl-CoA in the intracellular. (S)-3-Hydroxyhexadecanoyl-CoA hydro-lyase (EC 4.2.1.17, 4.2.1.74), encoded by Dtpsy_0124 or Dtpsy_2933.
- H(+) + lauroyl-CoA(4-) + FAD <=> H(+) + FADH2 + trans-dodec-2-enoyl-CoA(4-) in the intracellular. Lauroyl-CoA:(acceptor) 2,3-oxidoreductase (EC 1.3.3.6, 1.3.8.7, 1.3.8.8, 1.3.99.-, 1.3.99.13, 1.3.99.3), encoded by Dtpsy_0078 or Dtpsy_0120 or Dtpsy_0224 or Dtpsy_1945.
- H(+) + FADH2 + trans-dec-2-enoyl-CoA <=> H(+) + decanoyl-CoA + FAD in the intracellular. Decanoyl-CoA:(acceptor) 2,3-oxidoreductase (EC 1.3.3.6, 1.3.8.7, 1.3.8.8, 1.3.99.-, 1.3.99.13, 1.3.99.3), encoded by Dtpsy_0078 or Dtpsy_0120 or Dtpsy_0224 or Dtpsy_1945.
- H(+) + octanoyl-CoA(4-) + FAD <=> H(+) + FADH2 + trans-oct-2-enoyl-CoA in the intracellular. Octanoyl-CoA:oxygen 2-oxidoreductase (EC 1.3.3.6, 1.3.8.7, 1.3.8.8, 1.3.99.-, 1.3.99.13, 1.3.99.3), encoded by Dtpsy_0078 or Dtpsy_0120 or Dtpsy_0224 or Dtpsy_1945.
- H(+) + FADH2 + trans-hex-2-enoyl-CoA <=> H(+) + hexanoyl-CoA + FAD in the intracellular. Hexanoyl-CoA:(acceptor) 2,3-oxidoreductase (EC 1.3.3.6, 1.3.8.1, 1.3.8.7, 1.3.8.8, 1.3.99.-, 1.3.99.13, 1.3.99.2, 1.3.99.3), encoded by Dtpsy_2017 or Dtpsy_0078 or Dtpsy_0120 or Dtpsy_0224 or Dtpsy_1945.
- H(+) + CO(2) + crotonoyl-CoA(4-) + FADH2 <=> 2 H(+) + glutaryl-CoA(5-) + FAD in the intracellular. Glutaryl-CoA:(acceptor) 2,3-oxidoreductase (decarboxylating) (EC 1.3.8.6, 1.3.99.7), encoded by Dtpsy_2407.
- H(+) + palmitoyl-CoA + FAD <=> H(+) + FADH2 + (E)-hexadec-2-enoyl-CoA in the intracellular. Palmitoyl-CoA:oxygen 2-oxidoreductase (EC 1.3.3.6, 1.3.8.7, 1.3.8.8, 1.3.8.9, 1.3.99.-, 1.3.99.13, 1.3.99.3), encoded by Dtpsy_0078 or Dtpsy_0120 or Dtpsy_0224 or Dtpsy_1945.
- diphosphate(3-) + AMP + palmitoyl-CoA <=> palmitate + CoA + ATP in the intracellular. Palmitate:CoA ligase (AMP-forming) (EC 6.2.1.12, 6.2.1.3), encoded by Dtpsy_0461 or Dtpsy_1847 or Dtpsy_3299 or MetaCyc_GHOO_2059_MONOMER.

Subsystem: Fatty acid degradation